# Peptidoglycan biosynthesis - Escherichia coli O139:H28 E24377A (ETEC)
KEGG pathway ecw00550
Organism: Escherichia coli O139:H28 E24377A (ETEC) (Prokaryotes > Bacteria > Enterobacteria > Escherichia)
Derived from the reference map by orthology, which does not show that the pathway is active here.
Class: Metabolism > Glycan biosynthesis and metabolism

Reactions
  UDP-N-acetyl-alpha-D-glucosamine => UDP-N-acetyl-3-(1-carboxyvinyl)-D-glucosamine. Phosphoenolpyruvate + UDP-N-acetyl-alpha-D-glucosamine <=> UDP-N-acetyl-3-(1-carboxyvinyl)-D-glucosamine + Orthophosphate (R00660, EC 2.5.1.7). Catalysed by UDP-N-acetylglucosamine 1-carboxyvinyltransferase: murA (EcE24377A_3675).
  UDP-N-acetyl-3-(1-carboxyvinyl)-D-glucosamine => UDP-N-acetylmuramate. UDP-N-acetylmuramate + NAD+ <=> UDP-N-acetyl-3-(1-carboxyvinyl)-D-glucosamine + NADH + H+ (R03191, EC 1.3.1.98). Catalysed by UDP-N-acetylmuramate dehydrogenase: murB (EcE24377A_4511).
  UDP-N-acetylmuramate => UDP-N-acetylmuramoyl-L-alanine. ATP + UDP-N-acetylmuramate + L-Alanine <=> ADP + Orthophosphate + UDP-N-acetylmuramoyl-L-alanine (R03193, EC 6.3.2.8). Catalysed by UDP-N-acetylmuramate--alanine ligase: murC (EcE24377A_0093).
  UDP-N-acetylmuramoyl-L-alanine => UDP-N-acetylmuramoyl-L-alanyl-D-glutamate. ATP + UDP-N-acetylmuramoyl-L-alanine + D-Glutamate <=> ADP + Orthophosphate + UDP-N-acetylmuramoyl-L-alanyl-D-glutamate (R02783, EC 6.3.2.9). Catalysed by UDP-N-acetylmuramoylalanine--D-glutamate ligase: murD (EcE24377A_0090).
  UDP-N-acetylmuramoyl-L-alanyl-gamma-D-glutamyl-L-lysine + D-Alanyl-D-alanine => UDPMurNAc(oyl-L-Ala-D-gamma-Glu-L-Lys-D-Ala-D-Ala). ATP + UDP-N-acetylmuramoyl-L-alanyl-gamma-D-glutamyl-L-lysine + D-Alanyl-D-alanine <=> ADP + Orthophosphate + UDPMurNAc(oyl-L-Ala-D-gamma-Glu-L-Lys-D-Ala-D-Ala) (R04573, EC 6.3.2.10). Catalysed by UDP-N-acetylmuramoyl-tripeptide--D-alanyl-D-alanine ligase: murF (EcE24377A_0088).
  UDPMurNAc(oyl-L-Ala-D-gamma-Glu-L-Lys-D-Ala-D-Ala) + di-trans,poly-cis-Undecaprenyl phosphate => MurAc(oyl-L-Ala-D-gamma-Glu-L-Lys-D-Ala-D-Ala)-diphospho-undecaprenol. UDPMurNAc(oyl-L-Ala-D-gamma-Glu-L-Lys-D-Ala-D-Ala) + di-trans,poly-cis-Undecaprenyl phosphate <=> UMP + MurAc(oyl-L-Ala-D-gamma-Glu-L-Lys-D-Ala-D-Ala)-diphospho-undecaprenol (R05629, EC 2.7.8.13). Catalysed by phospho-N-acetylmuramoyl-pentapeptide-transferase: mraY (EcE24377A_0089).
  MurAc(oyl-L-Ala-D-gamma-Glu-L-Lys-D-Ala-D-Ala)-diphospho-undecaprenol => Undecaprenyl-diphospho-N-acetylmuramoyl-(N-acetylglucosamine)-L-alanyl-gamma-D-glutamyl-L-lysyl-D-alanyl-D-alanine. MurAc(oyl-L-Ala-D-gamma-Glu-L-Lys-D-Ala-D-Ala)-diphospho-undecaprenol + UDP-N-acetyl-alpha-D-glucosamine <=> Undecaprenyl-diphospho-N-acetylmuramoyl-(N-acetylglucosamine)-L-alanyl-gamma-D-glutamyl-L-lysyl-D-alanyl-D-alanine + UDP (R05662, EC 2.4.1.227). Catalysed by UDP-N-acetylglucosamine--N-acetylmuramyl-(pentapeptide) pyrophosphoryl-undecaprenol N-acetylglucosamine transferase: murG (EcE24377A_0092).
  UDP-N-acetylmuramoyl-L-alanyl-D-glutamate => UDP-N-acetylmuramoyl-L-alanyl-gamma-D-glutamyl-meso-2,6-diaminopimelate. ATP + UDP-N-acetylmuramoyl-L-alanyl-D-glutamate + meso-2,6-Diaminoheptanedioate <=> ADP + Orthophosphate + UDP-N-acetylmuramoyl-L-alanyl-gamma-D-glutamyl-meso-2,6-diaminopimelate (R02788, EC 6.3.2.13). Catalysed by UDP-N-acetylmuramoyl-L-alanyl-D-glutamate--2,6-diaminopimelate ligase: murE (EcE24377A_0087).
  UDP-N-acetylmuramoyl-L-alanyl-gamma-D-glutamyl-meso-2,6-diaminopimelate + D-Alanyl-D-alanine => UDP-N-acetylmuramoyl-L-alanyl-D-glutamyl-6-carboxy-L-lysyl-D-alanyl-D-alanine. ATP + UDP-N-acetylmuramoyl-L-alanyl-gamma-D-glutamyl-meso-2,6-diaminopimelate + D-Alanyl-D-alanine <=> ADP + Orthophosphate + UDP-N-acetylmuramoyl-L-alanyl-D-glutamyl-6-carboxy-L-lysyl-D-alanyl-D-alanine (R04617, EC 6.3.2.10). Catalysed by UDP-N-acetylmuramoyl-tripeptide--D-alanyl-D-alanine ligase: murF.
  UDP-N-acetylmuramoyl-L-alanyl-D-glutamyl-6-carboxy-L-lysyl-D-alanyl-D-alanine + di-trans,poly-cis-Undecaprenyl phosphate => Undecaprenyl-diphospho-N-acetylmuramoyl-L-alanyl-D-glutamyl-meso-2,6-diaminopimeloyl-D-alanyl-D-alanine. UDP-N-acetylmuramoyl-L-alanyl-D-glutamyl-6-carboxy-L-lysyl-D-alanyl-D-alanine + di-trans,poly-cis-Undecaprenyl phosphate <=> UMP + Undecaprenyl-diphospho-N-acetylmuramoyl-L-alanyl-D-glutamyl-meso-2,6-diaminopimeloyl-D-alanyl-D-alanine (R05630, EC 2.7.8.13). Catalysed by phospho-N-acetylmuramoyl-pentapeptide-transferase: mraY.
  Undecaprenyl-diphospho-N-acetylmuramoyl-L-alanyl-D-glutamyl-meso-2,6-diaminopimeloyl-D-alanyl-D-alanine => Undecaprenyl-diphospho-N-acetylmuramoyl-(N-acetylglucosamine)-L-alanyl-D-glutamyl-meso-2,6-diaminopimeloyl-D-alanyl-D-alanine. Undecaprenyl-diphospho-N-acetylmuramoyl-L-alanyl-D-glutamyl-meso-2,6-diaminopimeloyl-D-alanyl-D-alanine + UDP-N-acetyl-alpha-D-glucosamine <=> Undecaprenyl-diphospho-N-acetylmuramoyl-(N-acetylglucosamine)-L-alanyl-D-glutamyl-meso-2,6-diaminopimeloyl-D-alanyl-D-alanine + UDP (R05032, EC 2.4.1.227). Catalysed by UDP-N-acetylglucosamine--N-acetylmuramyl-(pentapeptide) pyrophosphoryl-undecaprenol N-acetylglucosamine transferase: murG.
  UDP-N-acetyl-3-(1-carboxyvinyl)-D-glucosamine => UDP-N-acetylmuramate. UDP-N-acetylmuramate + NADP+ <=> UDP-N-acetyl-3-(1-carboxyvinyl)-D-glucosamine + NADPH + H+ (R03192, EC 1.3.1.98). Catalysed by UDP-N-acetylmuramate dehydrogenase: murB.
  D-Alanine <=> D-Alanyl-D-alanine. ATP + 2 D-Alanine <=> ADP + Orthophosphate + D-Alanyl-D-alanine (R01150, EC 6.3.2.4). Catalysed by D-alanine-D-alanine ligase: ddlB (EcE24377A_0094), ddlA (EcE24377A_0406).
  trans,trans-Farnesyl diphosphate => di-trans,poly-cis-Undecaprenyl diphosphate. trans,trans-Farnesyl diphosphate + 8 Isopentenyl diphosphate <=> di-trans,poly-cis-Undecaprenyl diphosphate + 8 Diphosphate (R06447, EC 2.5.1.31). Catalysed by undecaprenyl diphosphate synthase: uppS (EcE24377A_0178).
  di-trans,poly-cis-Undecaprenyl diphosphate => di-trans,poly-cis-Undecaprenyl phosphate. di-trans,poly-cis-Undecaprenyl diphosphate + H2O <=> di-trans,poly-cis-Undecaprenyl phosphate + Orthophosphate (R05627, EC 3.6.1.27). Catalysed by undecaprenyl-diphosphatase: uppP (EcE24377A_3520); undecaprenyl-diphosphatase: EcE24377A_0912.

Other genes on the map
  mtgA (EcE24377A_3695): monofunctional biosynthetic peptidoglycan transglycosylase [K03814; EC 2.4.99.28]
  mrcA (EcE24377A_3867): penicillin-binding protein 1A [K05366; EC 2.4.99.28, 3.4.16.4]
  mrcB (EcE24377A_0153): penicillin-binding protein 1B [K05365; EC 2.4.99.28, 3.4.16.4]
  pbpC (EcE24377A_2803): penicillin-binding protein 1C [K05367; EC 2.4.99.28]
  ftsW (EcE24377A_0091): cell division protein FtsW [K03588; EC 2.4.99.28]
  mrdB (EcE24377A_0660): rod shape-determining protein RodA [K05837; EC 2.4.99.28]
  mrdA (EcE24377A_0661): penicillin-binding protein 2 [K05515; EC 3.4.16.4]
  ftsI (EcE24377A_0086): peptidoglycan synthetase FtsI [K03587; EC 3.4.16.4]
  dacA (EcE24377A_0657): serine-type D-Ala-D-Ala carboxypeptidase [K07258; EC 3.4.16.4]
  dacC (EcE24377A_0910): serine-type D-Ala-D-Ala carboxypeptidase [K07258; EC 3.4.16.4]
  dacD (EcE24377A_2301): serine-type D-Ala-D-Ala carboxypeptidase [K07258; EC 3.4.16.4]
  dacB (EcE24377A_3667): D-alanyl-D-alanine carboxypeptidase/D-alanyl-D-alanine-endopeptidase [K07259; EC 3.4.16.4, 3.4.21.-]
  EcE24377A_2716: beta-lactamase [K21469; EC 3.4.16.4]
